Pyrimidine synthesis in Campylobacter coli 1148
Subsystem of AGORA2 Campylobacter coli 1148, a genome-scale metabolic model of Campylobacter coli 1148, version 2.01. It holds 9 reactions and 12 genes.

1. Carbamoyl-Phosphate Synthase (Glutamine-Hydrolysing), EC 6.3.5.5
   2 ATP + L-glutamine + H2O + Bicarbonate → 2 ADP + Carbamoyl phosphate + L-glutamate + 2 H+ + phosphate  (cytosol)
   Genes: 887292.3.1236_1.peg or 887292.3.529_4.peg

2. aspartate carbamoyltransferase, EC 2.1.3.2
   L-aspartate + Carbamoyl phosphate → N-Carbamoyl-L-aspartate + H+ + phosphate  (cytosol)
   Genes: 887292.3.4_5.peg

3. Dihydroorotase, EC 3.5.2.3
   (S)-dihydroorotate + H2O ⇌ N-Carbamoyl-L-aspartate + H+  (cytosol)
   Genes: 887292.3.1529_6.peg

4. CTP Synthase (Glutamine), EC 6.3.4.2
   ATP + L-glutamine + H2O + UTP → ADP + CTP + L-glutamate + 2 H+ + phosphate  (cytosol)
   Genes: 887292.3.220_19.peg

5. dihydoorotic acid dehydrogenase (quinone8), EC 1.3.5.2
   (S)-dihydroorotate + Ubiquinone-8 → Orotate + Ubiquinol-8  (cytosol)
   Genes: 887292.3.923_7.peg

6. Orotidine-5-phosphate pyrophosphate phosphoribosyltransferase, EC 2.4.2.10
   Orotate + 5-Phospho-alpha-D-ribose 1-diphosphate → Orotidine 5-phosphate + Diphosphate  (cytosol)
   Genes: 887292.3.962_13.peg

7. Orotidine-5-Phosphate Decarboxylase, EC 4.1.1.23
   H+ + Orotidine 5-phosphate → CO2 + UMP  (cytosol)
   Genes: 887292.3.127_14.peg

8. dihydroorotic acid (menaquinone-8), EC 1.3.5.2
   (S)-dihydroorotate + Menaquinone 8 → Menaquinol 8 + Orotate  (cytosol)
   Genes: 887292.3.923_7.peg

9. yUMP synthetase, EC 4.2.1.70
   alpha-D-Ribose 5-phosphate + uracil ⇌ H2O + Pseudouridine 5-phosphate  (cytosol)
   Genes: (CCO25_RS00865 and CCO25_RS08705) or (FOC43_RS07210 [WP_002779986.1] and unknown gene and CCO25_RS06625 and unknown genes